Butanoate metabolism in Limosilactobacillus reuteri
Subsystem of Lreu_JCM1112 (Lactobacillus_reuteri_MM41A_GEM), a genome-scale metabolic model of Limosilactobacillus reuteri. It holds 3 reactions and 1 gene.
The model file names no subsystems; reactions are grouped by the subsystem or pathway that their identifiers have in BiGG, VMH, KEGG or MetaCyc, so a group may be only a fragment of its pathway.

1. (R,R)-butanediol dehydrogenase (BTDD_RR), EC 1.1.1.4
   (R,R)-2,3-Butanediol + NAD+ <=> R Acetoin + H+ + NADH  (cytosol)
   Genes: LAR_RS07760

2. Acetoin dehydrogenase (ACTD), EC 1.1.1.303
   R Acetoin + NAD+ <=> Diacetyl + H+ + NADH  (cytosol)
   Genes: LAR_RS07760

3. HCO3 equilibration reaction (HCO3E), EC 4.2.1.1
   CO2 + H2O <=> H+ + Bicarbonate  (cytosol)